Galactose metabolism in Lacticaseibacillus paracasei subsp. paracasei Lpp22
Subsystem of Lactobacillus paracasei subsp. paracasei Lpp22 (Tjmoutinho/Lactobacillus), a genome-scale metabolic model of Lacticaseibacillus paracasei subsp. paracasei Lpp22. It holds 15 reactions and 19 genes.
The model file names no subsystems; reactions are grouped by the subsystem or pathway that their identifiers have in BiGG, VMH, KEGG or MetaCyc, so a group may be only a fragment of its pathway.

1. UDPglucose 4-epimerase (rxn00214_c), EC 5.1.3.2
   UDP-glucose ⇌ UDP-galactose  (cytosol)
   Genes: 1256221_._3_._peg_._57 or 1256221_._3_._peg_._665

2. UTP:alpha-D-galactose-1-phosphate uridylyltransferase (rxn00355_c), EC 2.7.7.10
   UTP + D-Galactose 1-phosphate ⇌ PPi + UDP-galactose  (cytosol)
   Genes: 1256221_._3_._peg_._58

3. a-galactosidase (stachyose) (rxn02596_c), EC 3.2.1.22
   H2O + Stachyose → Galactose + Melitose  (cytosol)
   Genes: 1256221_._3_._peg_._1696 or 1256221_._3_._peg_._2534

4. melibiose galactohydrolase (rxn00817_c), EC 3.2.1.22
   H2O + Melibiose ⇌ D-Glucose + Galactose  (cytosol)
   Genes: 1256221_._3_._peg_._1696 or 1256221_._3_._peg_._2534

5. ATP:D-galactose 1-phosphotransferase (rxn00808_c), EC 2.7.1.6
   ATP + Galactose ⇌ ADP + H+ + D-Galactose 1-phosphate  (cytosol)
   Genes: 1256221_._3_._peg_._56

6. Raffinose galactohydrolase (rxn00818_c), EC 3.2.1.22
   H2O + Melitose → Sucrose + Galactose  (cytosol)
   Genes: 1256221_._3_._peg_._1696 or 1256221_._3_._peg_._2534

7. sucrose glucohydrolase (rxn00575_c), EC 3.2.1.10, 3.2.1.20, 3.2.1.48
   H2O + Sucrose → D-Glucose + D-Fructose  (cytosol)
   Genes: (1256221_._3_._peg_._237 or 1256221_._3_._peg_._636) or 1256221_._3_._peg_._1424

8. Lactose 6-phosphate 6-phosphogalactohydrolase (rxn02332_c), EC 3.2.1.85
   H2O + Lactose-6-phosphate → beta-D-Glucose + 6-Phospho-D-galactose  (cytosol)
   Genes: 1256221_._3_._peg_._550

9. D-Galactose 6-phosphate ketol-isomerase (rxn02318_c), EC 5.3.1.26
   6-Phospho-D-galactose ⇌ D-Tagatose 6-phosphate  (cytosol)
   Genes: 1256221_._3_._peg_._1646 or 1256221_._3_._peg_._1645

10. UTP:D-Tagatose 6-phosphate 1-phosphotransferase (rxn02316_c), EC 2.7.1.11
   UTP + D-Tagatose 6-phosphate ⇌ UDP + H+ + D-Tagatose 1,6-biphosphate  (cytosol)
   Genes: 1256221_._3_._peg_._1327

11. CTP:D-Tagatose 6-phosphate 1-phosphotransferase (rxn02315_c), EC 2.7.1.11
   CTP + D-Tagatose 6-phosphate ⇌ H+ + CDP + D-Tagatose 1,6-biphosphate  (cytosol)
   Genes: 1256221_._3_._peg_._1327

12. ATP:D-tagatose-6-phosphate 1-phosphotransferase (rxn02314_c), EC 2.7.1.11, 2.7.1.144, 2.7.1.56
   ATP + D-Tagatose 6-phosphate ⇌ ADP + H+ + D-Tagatose 1,6-biphosphate  (cytosol)
   Genes: ((1256221_._3_._peg_._1643 or 1256221_._3_._peg_._463) and 1256221_._3_._peg_._997) or 1256221_._3_._peg_._983 or 1256221_._3_._peg_._1327 or 1256221_._3_._peg_._56

13. ITP:D-Tagatose 6-phosphate 1-phosphotransferase (rxn02317_c), EC 2.7.1.11
   ITP + D-Tagatose 6-phosphate ⇌ H+ + IDP + D-Tagatose 1,6-biphosphate  (cytosol)
   Genes: 1256221_._3_._peg_._1327

14. D-tagatose 1,6-bisphosphate D-glyceraldehyde-3-phosphate-lyase (glycerone-phosphate-forming) (rxn00787_c), EC 4.1.2.40
   D-Tagatose 1,6-biphosphate ⇌ Glycerone-phosphate + Glyceraldehyde3-phosphate  (cytosol)
   Genes: 1256221_._3_._peg_._1644 or 1256221_._3_._peg_._1785

15. rxn03838 (rxn03838_c), EC 3.2.1.22
   H2O + Manninotriose → Galactose + Melibiose  (cytosol)
   Genes: 1256221_._3_._peg_._1696 or 1256221_._3_._peg_._2534

Genes: 1256221_._3_._peg_._1327, 1256221_._3_._peg_._1643, 1256221_._3_._peg_._463, 1256221_._3_._peg_._997, 1256221_._3_._peg_._983, 1256221_._3_._peg_._56, 1256221_._3_._peg_._57, 1256221_._3_._peg_._665, 1256221_._3_._peg_._1644, 1256221_._3_._peg_._1785, 1256221_._3_._peg_._237, 1256221_._3_._peg_._636, 1256221_._3_._peg_._1424, 1256221_._3_._peg_._1646, 1256221_._3_._peg_._1645, 1256221_._3_._peg_._1696, 1256221_._3_._peg_._2534, 1256221_._3_._peg_._58, 1256221_._3_._peg_._550